Reactions with no subsystem in an organism or community that the file does not name (part 13 of 13)
Subsystem of pairedModel_B2R09_Kbase.sbml_C1R06_Kbase (ashi198/FBA_analysis), a genome-scale metabolic model of an organism or community that the file does not name. It holds 2021 reactions.

1865. S 3 Hydroxyisobutyryl CoA hydrolase
   H2O + S 3 Hydroxyisobutyryl CoA → H plus + CoA + 3 Hydroxyisobutyrate  (cytosol_0)
   Note: PROTEIN_ASSOCIATION:C1R06.fsa_assembly.RAST.CDS.813

1866. ADP ribose ribophosphohydrolase
   H2O + ADPribose → 2 H plus + AMP + ribose 5 phosphate  (cytosol_0)
   Note: PROTEIN_ASSOCIATION:(C1R06.fsa_assembly.RAST.CDS.3955 or C1R06.fsa_assembly.RAST.CDS.3545)

1867. 2 5 dioxopentanoate NADP plus 5 oxidoreductase
   H2O + NADP + 2 5 Dioxopentanoate → 2 H plus + NADPH + 2 Oxoglutarate  (cytosol_0)
   Note: PROTEIN_ASSOCIATION:C1R06.fsa_assembly.RAST.CDS.319

1868. 2S 3S 3 Hydroxy 2 methylbutanoyl CoA hydro liase
   2 methyl 3 hydroxy butyryl CoA ⇌ H2O + Tiglyl CoA  (cytosol_0)
   Note: PROTEIN_ASSOCIATION:(C1R06.fsa_assembly.RAST.CDS.244 or C1R06.fsa_assembly.RAST.CDS.339 or C1R06.fsa_assembly.RAST.CDS.106 or C1R06.fsa_assembly.RAST.CDS.307 or C1R06.fsa_assembly.RAST.CDS.104 or C1R06.fsa_assembly.RAST.CDS.516 or C1R06.fsa_assembly.RAST.CDS.2971 or C1R06.fsa_assembly.RAST.CDS.246 or C1R06.fsa_assembly.RAST.CDS.309 or C1R06.fsa_assembly.RAST.CDS.3057)

1869. Branched chain acyl CoA dehydrogenase
   FADH2 + Tiglyl CoA → H plus + FAD + 2 Methylbutyryl CoA  (cytosol_0)
   Note: PROTEIN_ASSOCIATION:C1R06.fsa_assembly.RAST.CDS.815

1870. ATP ribose 1 5 bisphosphate phosphotransferase
   ATP + Ribose 1 5 bisphosphate → H plus + ADP + PRPP  (cytosol_0)
   Note: PROTEIN_ASSOCIATION:C1R06.fsa_assembly.RAST.CDS.3250

1871. 13 methyl 3 hydroxy tetra decanoyl ACP hydro lyase
   13 methyl 3 hydroxy tetra decanoyl ACP ⇌ H2O + 13 methyl trans tetra dec 2 enoyl ACP  (cytosol_0)
   Note: PROTEIN_ASSOCIATION:C1R06.fsa_assembly.RAST.CDS.178

1872. O phospho L serine phosphohydrolase
   H2O + phosphoserine → Phosphate + L Serine  (cytosol_0)
   Note: PROTEIN_ASSOCIATION:(C1R06.fsa_assembly.RAST.CDS.2696 or C1R06.fsa_assembly.RAST.CDS.3540 or C1R06.fsa_assembly.RAST.CDS.137 or C1R06.fsa_assembly.RAST.CDS.3799)

1873. isoheptadecanoyl Diacylglycerol kinase
   ATP + 1 2 Diisoheptadecanoyl sn glycerol ⇌ ADP + 1 2 diisoheptadecanoyl sn glycerol 3 phosphate  (cytosol_0)
   Note: PROTEIN_ASSOCIATION:(C1R06.fsa_assembly.RAST.CDS.3298 or C1R06.fsa_assembly.RAST.CDS.2280)

1874. 3 hydroxyacyl acyl carrier protein dehydratase n C18 0
   R 3 Hydroxyoctadecanoyl acyl carrierprotein ⇌ H2O + trans octadec 2 enoyl acyl carrier protein  (cytosol_0)
   Note: PROTEIN_ASSOCIATION:C1R06.fsa_assembly.RAST.CDS.1119

1875. hydrogenobyrinic acid a c diamide cobalt cobalt ligase ADP forming
   ATP + H2O + Co2 plus + Hydrogenobyrinate diamide → 2 H plus + ADP + Phosphate + CobIIyrinate diamide  (cytosol_0)
   Note: PROTEIN_ASSOCIATION:C1R06.fsa_assembly.RAST.CDS.1165

1876. D glycero beta D manno heptose 7 phosphate aldose ketose isomerase
   Sedoheptulose7 phosphate ⇌ D Glycero D manno heptose7 phosphate  (cytosol_0)
   Note: PROTEIN_ASSOCIATION:C1R06.fsa_assembly.RAST.CDS.1914

1877. ATP D glycero beta D manno heptose 7 phosphate 1 phosphotransferase
   ATP + D Glycero D manno heptose7 phosphate → H plus + ADP + D Glycero D manno heptose1 7 bisphosphate  (cytosol_0)
   Note: PROTEIN_ASSOCIATION:(C1R06.fsa_assembly.RAST.CDS.1910 or C1R06.fsa_assembly.RAST.CDS.1910)

1878. D glycero beta D manno heptose 1 7 bisphosphate 7 phosphohydrolase
   H2O + D Glycero D manno heptose1 7 bisphosphate → Phosphate + D Glycero D manno heptose1 phosphate  (cytosol_0)
   Note: PROTEIN_ASSOCIATION:C1R06.fsa_assembly.RAST.CDS.2490

1879. ATP D glycero beta D manno heptose 1 phosphate adenylyltransferase
   ATP + D Glycero D manno heptose1 phosphate → PPi + ADP D glycero D manno heptose  (cytosol_0)
   Note: PROTEIN_ASSOCIATION:(C1R06.fsa_assembly.RAST.CDS.1910 or C1R06.fsa_assembly.RAST.CDS.1910)

1880. 10 methyl 3 hydroxy dodecanoyl ACP hydro lyase
   10 methyl 3 hydroxy dodecanoyl ACP ⇌ H2O + 10 methyl trans dodec 2 enoyl ACP  (cytosol_0)
   Note: PROTEIN_ASSOCIATION:(C1R06.fsa_assembly.RAST.CDS.178 or C1R06.fsa_assembly.RAST.CDS.1119)

1881. 3R 3 Hydroxybutanoyl acyl carrier protein hydro lyase
   D 3 Hydroxyhexanoyl acp ⇌ H2O + 2E Hexenoyl acp  (cytosol_0)
   Note: PROTEIN_ASSOCIATION:(C1R06.fsa_assembly.RAST.CDS.178 or C1R06.fsa_assembly.RAST.CDS.1119)

1882. 3 methylbutanoyl CoA acceptor 2 3 oxidoreductase
   FADH2 + Dimethylacryloyl CoA → H plus + FAD + Isovaleryl CoA  (cytosol_0)
   Note: PROTEIN_ASSOCIATION:C1R06.fsa_assembly.RAST.CDS.2562

1883. Propionyladenylate CoA propionyltransferase
   CoA + Propionyladenylate → H plus + AMP + Propionyl CoA  (cytosol_0)
   Note: PROTEIN_ASSOCIATION:(C1R06.fsa_assembly.RAST.CDS.811 or C1R06.fsa_assembly.RAST.CDS.1053)

1884. R06063
   H2O + 5 Hydroxyisourate → H plus + CO2 + R Allantoin  (cytosol_0)
   Note: PROTEIN_ASSOCIATION:Unknown

1885. P1 P4 bis5 uridyl tetraphosphate uridylohydrolase
   H2O + UppppU → H plus + UMP + UTP  (cytosol_0)
   Note: PROTEIN_ASSOCIATION:C1R06.fsa_assembly.RAST.CDS.3921

1886. nitric oxide NADPH2 oxygen oxidoreductase
   NADH + 2 O2 + 2 NO → H plus + NAD + 2 Nitrate  (cytosol_0)
   Note: PROTEIN_ASSOCIATION:C1R06.fsa_assembly.RAST.CDS.3240

1887. anteisopentadecanoyl Diacylglycerol kinase
   ATP + 1 2 Dianteisopentadecanoyl sn glycerol ⇌ ADP + 1 2 dianteisopentadecanoyl sn glycerol 3 phosphate  (cytosol_0)
   Note: PROTEIN_ASSOCIATION:(C1R06.fsa_assembly.RAST.CDS.2280 or C1R06.fsa_assembly.RAST.CDS.3298)

1888. UDP phosphohydrolase
   UDP + H2O → 2 H plus + Phosphate + UMP  (cytosol_0)
   Note: PROTEIN_ASSOCIATION:C1R06.fsa_assembly.RAST.CDS.1377

1889. ATP GTP 3 diphosphotransferase
   ATP + GTP → 2 H plus + AMP + Guanosine 5 triphosphate 3 diphosphate  (cytosol_0)
   Note: PROTEIN_ASSOCIATION:(C1R06.fsa_assembly.RAST.CDS.3931 or C1R06.fsa_assembly.RAST.CDS.3406)

1890. R04132
   2 4 Dihydroxyhept 2 enedioate → H2O + 2 Oxohept 3 enedioate  (cytosol_0)
   Note: PROTEIN_ASSOCIATION:C1R06.fsa_assembly.RAST.CDS.790

1891. ATP diphosphate lyase cyclizing 3 5 cyclic AMP forming
   ATP → PPi + H plus + cAMP  (cytosol_0)
   Note: PROTEIN_ASSOCIATION:C1R06.fsa_assembly.RAST.CDS.1852

1892. O Phospho 4 hydroxy L threonine phospho lyase adding water
   H2O + 4 Phosphonooxy threonine → Phosphate + 4 Hydroxy L threonine  (cytosol_0)
   Note: PROTEIN_ASSOCIATION:C1R06.fsa_assembly.RAST.CDS.35

1893. 9 methyl 3 hydroxy decanoyl ACP hydro lyase
   9 methyl 3 hydroxy decanoyl ACP ⇌ H2O + 9 methyl trans dec 2 enoyl ACP  (cytosol_0)
   Note: PROTEIN_ASSOCIATION:C1R06.fsa_assembly.RAST.CDS.178

1894. ATP pantothenate 4 phosphotransferase
   ATP + N Pantothenoylcysteine → H plus + ADP + R 4 Phosphopantothenoyl L cysteine  (cytosol_0)
   Note: PROTEIN_ASSOCIATION:C1R06.fsa_assembly.RAST.CDS.3549

1895. 3 Methylcrotonoyl CoA carbon dioxide ligase ADP forming
   ATP + H2CO3 + Dimethylacryloyl CoA → H plus + ADP + Phosphate + 3 Methylglutaconyl CoA  (cytosol_0)
   Note: PROTEIN_ASSOCIATION:(C1R06.fsa_assembly.RAST.CDS.2559 or C1R06.fsa_assembly.RAST.CDS.2561)

1896. Lysophospholipase L2 2 acylglycerophosphoethanolamine n C14 1
   H2O + 2 Acyl sn glycero 3 phosphoethanolamine tetradec 7 enoyl → H plus + Glycerophosphoethanolamine + tetradecenoate  (cytosol_0)
   Note: PROTEIN_ASSOCIATION:C1R06.fsa_assembly.RAST.CDS.1981

1897. NAD plus phosphohydrolase
   H2O + NAD → 2 H plus + AMP + Nicotinamide ribonucleotide  (cytosol_0)
   Note: PROTEIN_ASSOCIATION:C1R06.fsa_assembly.RAST.CDS.2845

1898. Nicotinamide ribonucleotide phosphohydrolase
   H2O + Nicotinamide ribonucleotide → Phosphate + N Ribosylnicotinamide  (cytosol_0)
   Note: PROTEIN_ASSOCIATION:(C1R06.fsa_assembly.RAST.CDS.2798 or C1R06.fsa_assembly.RAST.CDS.1108)

1899. ATP nicotinamide nucleotide adenylyltransferase
   ATP + Nicotinamide ribonucleotide → PPi + NAD  (cytosol_0)
   Note: PROTEIN_ASSOCIATION:C1R06.fsa_assembly.RAST.CDS.3966

1900. Propanoate CoA ligase ADP forming
   ATP + CoA + Propionate → ADP + Phosphate + Propionyl CoA  (cytosol_0)
   Note: PROTEIN_ASSOCIATION:C1R06.fsa_assembly.RAST.CDS.580

1901. R04293
   2 Amino 3 carboxymuconate semialdehyde → H2O + Quinolinate  (cytosol_0)
   Note: PROTEIN_ASSOCIATION:Unknown

1902. FACOAL140ISO
   ATP + CoA + fa1 → PPi + AMP + fa1coa  (cytosol_0)
   Note: PROTEIN_ASSOCIATION:(C1R06.fsa_assembly.RAST.CDS.2556 or C1R06.fsa_assembly.RAST.CDS.108 or C1R06.fsa_assembly.RAST.CDS.338 or C1R06.fsa_assembly.RAST.CDS.238 or C1R06.fsa_assembly.RAST.CDS.252)

1903. Agmatine amidinohydrolase
   H2O + Agmatine → Putrescine + Urea  (cytosol_0)
   Note: PROTEIN_ASSOCIATION:C1R06.fsa_assembly.RAST.CDS.3125

1904. murein D D endopeptidase murein3px4p periplasm
   H2O + two disacharide linked murein units tripeptide crosslinked tetrapeptide A2pm D ala middle of chain ⇌ two linked disacharide tetrapeptide and tripeptide murein units uncrosslinked middle of chain  (cytosol_0)
   Note: PROTEIN_ASSOCIATION:C1R06.fsa_assembly.RAST.CDS.2343

1905. 3R 3 Hydroxybutanoyl acyl carrier protein hydro lyase
   D 3 Hydroxydodecanoyl acp ⇌ H2O + 2E Dodecenoyl acp  (cytosol_0)
   Note: PROTEIN_ASSOCIATION:(C1R06.fsa_assembly.RAST.CDS.1119 or C1R06.fsa_assembly.RAST.CDS.178)

1906. ATP cobIalamin Co beta adenosyltransferase
   ATP + Cbl → Triphosphate + Calomide  (cytosol_0)
   Note: PROTEIN_ASSOCIATION:C1R06.fsa_assembly.RAST.CDS.2395

1907. 2 Phosphoglycolate phosphohydrolase
   H2O + 2 Phosphoglycolate → Phosphate + Glycolate  (cytosol_0)
   Note: PROTEIN_ASSOCIATION:((C1R06.fsa_assembly.RAST.CDS.1576 or C1R06.fsa_assembly.RAST.CDS.1258) or C1R06.fsa_assembly.RAST.CDS.1349 or C1R06.fsa_assembly.RAST.CDS.1349 or C1R06.fsa_assembly.RAST.CDS.2975)

1908. Glycolate oxidase
   Ubiquinone 8 + Glycolate → Ubiquinol 8 + Glyoxalate  (cytosol_0)
   Note: PROTEIN_ASSOCIATION:(C1R06.fsa_assembly.RAST.CDS.2380 and C1R06.fsa_assembly.RAST.CDS.2382 and C1R06.fsa_assembly.RAST.CDS.2381)

1909. Glycolate oxygen 2 oxidoreductase
   O2 + Glycolate → H2O2 + Glyoxalate  (cytosol_0)
   Note: PROTEIN_ASSOCIATION:C1R06.fsa_assembly.RAST.CDS.2380

1910. chitobiose N acetylglucosaminohydrolase
   H2O + Chitobiose → 2 N Acetyl D glucosamine  (cytosol_0)
   Note: PROTEIN_ASSOCIATION:C1R06.fsa_assembly.RAST.CDS.2850

1911. nitric oxide NADPH2 oxygen oxidoreductase
   NADPH + 2 O2 + 2 NO → H plus + NADP + 2 Nitrate  (cytosol_0)
   Note: PROTEIN_ASSOCIATION:C1R06.fsa_assembly.RAST.CDS.3240

1912. ATP selenide water phosphotransferase
   ATP + H2O + Selenide → 2 H plus + Phosphate + AMP + Selenophosphate  (cytosol_0)
   Note: PROTEIN_ASSOCIATION:C1R06.fsa_assembly.RAST.CDS.97

1913. 5 6 Dihydrouracil amidohydrolase
   H2O + Hydrouracil → H plus + 3 Ureidopropanoate  (cytosol_0)
   Note: PROTEIN_ASSOCIATION:C1R06.fsa_assembly.RAST.CDS.284

1914. 4a hydroxytetrahydrobiopterin hydro lyase
   4a Hydroxytetrahydrobiopterin ⇌ H2O + Dihydrobiopterin  (cytosol_0)
   Note: PROTEIN_ASSOCIATION:C1R06.fsa_assembly.RAST.CDS.963

1915. alpha D Glucose 1 phosphate 1 6 phosphomutase
   Glucose 1 phosphate ⇌ D glucose 6 phosphate  (cytosol_0)
   Note: PROTEIN_ASSOCIATION:C1R06.fsa_assembly.RAST.CDS.1384

1916. D glucose 6 phosphate NADP plus 1 oxidoreductase
   NADP + D glucose 6 phosphate → H plus + NADPH + 6 phospho D glucono 1 5 lactone  (cytosol_0)
   Note: PROTEIN_ASSOCIATION:C1R06.fsa_assembly.RAST.CDS.355

1917. 6 Phospho D glucono 1 5 lactone lactonohydrolase
   H2O + 6 phospho D glucono 1 5 lactone → H plus + 6 Phospho D gluconate  (cytosol_0)
   Note: PROTEIN_ASSOCIATION:C1R06.fsa_assembly.RAST.CDS.354

1918. 6 Phospho D gluconate hydro lyase2 dehydro 3 deoxy 6 phospho D gluconate forming
   6 Phospho D gluconate → H2O + 2 Keto 3 deoxy 6 phosphogluconate  (cytosol_0)
   Note: PROTEIN_ASSOCIATION:C1R06.fsa_assembly.RAST.CDS.350

1919. 2 dehydro 3 deoxy D gluconate 6 phosphate D glyceraldehyde 3 phosphate lyase
   2 Keto 3 deoxy 6 phosphogluconate → Pyruvate + Glyceraldehyde3 phosphate  (cytosol_0)
   Note: PROTEIN_ASSOCIATION:C1R06.fsa_assembly.RAST.CDS.353

1920. 6 Phospho D gluconate hydro lyase2 dehydro 3 deoxy 6 phospho D gluconate forming
   6 Phospho D gluconate → H2O + 2 Dehydro 3 deoxy D galactonate 6 phosphate  (cytosol_0)
   Note: PROTEIN_ASSOCIATION:C1R06.fsa_assembly.RAST.CDS.350

1921. 4 Aminobutyraldehyde NAD plus oxidoreductase
   H2O + NADP + 4 Aminobutanal → 2 H plus + NADPH + GABA  (cytosol_0)
   Note: PROTEIN_ASSOCIATION:(C1R06.fsa_assembly.RAST.CDS.1504 or C1R06.fsa_assembly.RAST.CDS.2922 or C1R06.fsa_assembly.RAST.CDS.2357 or C1R06.fsa_assembly.RAST.CDS.1530 or C1R06.fsa_assembly.RAST.CDS.2120 or C1R06.fsa_assembly.RAST.CDS.1702 or C1R06.fsa_assembly.RAST.CDS.3133 or C1R06.fsa_assembly.RAST.CDS.3074 or C1R06.fsa_assembly.RAST.CDS.229)

1922. FACOAL170ISO
   ATP + CoA + fa11 → PPi + AMP + fa11coa  (cytosol_0)
   Note: PROTEIN_ASSOCIATION:(C1R06.fsa_assembly.RAST.CDS.238 or C1R06.fsa_assembly.RAST.CDS.252 or C1R06.fsa_assembly.RAST.CDS.2556 or C1R06.fsa_assembly.RAST.CDS.108 or C1R06.fsa_assembly.RAST.CDS.338)

1923. GTP phosphohydrolase
   H2O + GTP → H plus + Phosphate + GDP  (cytosol_0)
   Note: PROTEIN_ASSOCIATION:C1R06.fsa_assembly.RAST.CDS.3641

1924. 4 methyl 3 hydroxy hexanoyl ACP hydro lyase
   4 methyl 3 hydroxy hexanoyl ACP ⇌ H2O + 4 methyl trans hex 2 enoyl ACP  (cytosol_0)
   Note: PROTEIN_ASSOCIATION:(C1R06.fsa_assembly.RAST.CDS.178 or C1R06.fsa_assembly.RAST.CDS.1119)

1925. 4 aminobutanal NAD plus 1 oxidoreductase
   H2O + NAD + 4 Aminobutanal → 2 H plus + NADH + GABA  (cytosol_0)
   Note: PROTEIN_ASSOCIATION:(C1R06.fsa_assembly.RAST.CDS.229 or C1R06.fsa_assembly.RAST.CDS.3074 or C1R06.fsa_assembly.RAST.CDS.3133 or C1R06.fsa_assembly.RAST.CDS.2120 or C1R06.fsa_assembly.RAST.CDS.1530 or C1R06.fsa_assembly.RAST.CDS.2357 or C1R06.fsa_assembly.RAST.CDS.2922 or C1R06.fsa_assembly.RAST.CDS.1504 or C1R06.fsa_assembly.RAST.CDS.1702)

1926. FACOAL150ISO
   ATP + CoA + fa3 → PPi + AMP + fa3coa  (cytosol_0)
   Note: PROTEIN_ASSOCIATION:(C1R06.fsa_assembly.RAST.CDS.338 or C1R06.fsa_assembly.RAST.CDS.2556 or C1R06.fsa_assembly.RAST.CDS.108 or C1R06.fsa_assembly.RAST.CDS.252 or C1R06.fsa_assembly.RAST.CDS.238)

1927. D serine ammonia lyase
   D Serine → Pyruvate + NH3  (cytosol_0)
   Note: PROTEIN_ASSOCIATION:C1R06.fsa_assembly.RAST.CDS.2221

1928. isobutyryl CoA dehydrogenase
   FADH2 + Methacrylyl CoA → H plus + FAD + Isobutyryl CoA  (cytosol_0)
   Note: PROTEIN_ASSOCIATION:C1R06.fsa_assembly.RAST.CDS.815

1929. GTP diphosphohydrolase diphosphate forming
   H2O + GTP → PPi + 2 H plus + GMP  (cytosol_0)
   Note: PROTEIN_ASSOCIATION:C1R06.fsa_assembly.RAST.CDS.3930

1930. 3R 3 Hydroxypalmitoyl acyl carrier protein hydro lyase
   R 3 hydroxypalmitoyl acyl carrierprotein ⇌ H2O + 2E Hexadecenoyl acp  (cytosol_0)
   Note: PROTEIN_ASSOCIATION:(C1R06.fsa_assembly.RAST.CDS.178 or C1R06.fsa_assembly.RAST.CDS.1119)

1931. Lysophospholipase L2 2 acylglycerophosphotidate n C14 1
   H2O + 2 tetradec 7 enoyl sn glycerol 3 phosphate → 2 H plus + Glycerol 3 phosphate + tetradecenoate  (cytosol_0)
   Note: PROTEIN_ASSOCIATION:C1R06.fsa_assembly.RAST.CDS.1981

1932. murein D D endopeptidase murein4px4px4p periplasm
   H2O + three disacharide linked murein units tetrapeptide crosslinked tetrapeptide A2pm D ala tetrapeptide corsslinked tetrapeptide A2pm D ala middle of chain ⇌ three disacharide linked murein units tetrapeptide crosslinked tetrapeptide A2pm D ala one uncrosslinked tetrapaptide middle of chain  (cytosol_0)
   Note: PROTEIN_ASSOCIATION:C1R06.fsa_assembly.RAST.CDS.3973

1933. murein D D endopeptidase murein5px4p periplasm
   H2O + two disacharide linked murein units pentapeptide crosslinked tetrapeptide A2pm D ala middle of chain ⇌ two linked disacharide pentapeptide and tetrapeptide murein units uncrosslinked middle of chain  (cytosol_0)
   Note: PROTEIN_ASSOCIATION:C1R06.fsa_assembly.RAST.CDS.2343

1934. diacylglycerol kinase n C12 0
   ATP + 1 2 Diacyl sn glycerol didodecanoyl → ADP + 1 2 didodecanoyl sn glycerol 3 phosphate  (cytosol_0)
   Note: PROTEIN_ASSOCIATION:(C1R06.fsa_assembly.RAST.CDS.2280 or C1R06.fsa_assembly.RAST.CDS.3298)

1935. 2 Deoxyuridine 5 monophosphate phosphohydrolase
   H2O + dUMP → Phosphate + Deoxyuridine  (cytosol_0)
   Note: PROTEIN_ASSOCIATION:(C1R06.fsa_assembly.RAST.CDS.2798 or C1R06.fsa_assembly.RAST.CDS.1108 or C1R06.fsa_assembly.RAST.CDS.1108 or (C1R06.fsa_assembly.RAST.CDS.1108 or C1R06.fsa_assembly.RAST.CDS.3512))

1936. R02601
   H2O + Oxopent 4 enoate → 4 Hydroxy 2 oxovalerate  (cytosol_0)
   Note: PROTEIN_ASSOCIATION:C1R06.fsa_assembly.RAST.CDS.1782

1937. Gp4G hydrolase
   H2O + GppppG ⇌ 2 GDP  (cytosol_0)
   Note: PROTEIN_ASSOCIATION:C1R06.fsa_assembly.RAST.CDS.1247

1938. ATP diphosphohydrolase diphosphate forming
   ATP + H2O → PPi + 2 H plus + AMP  (cytosol_0)
   Note: PROTEIN_ASSOCIATION:(C1R06.fsa_assembly.RAST.CDS.2920 or C1R06.fsa_assembly.RAST.CDS.3930)

1939. 5 hydroxyisourate amidohydrolase
   H2O + 5 Hydroxyisourate → H plus + 5 Hydroxy 2 oxo 4 ureido 2 5 dihydro 1H imidazole 5 carboxylate  (cytosol_0)
   Note: PROTEIN_ASSOCIATION:C1R06.fsa_assembly.RAST.CDS.1570

1940. R06605
   5 Hydroxy 2 oxo 4 ureido 2 5 dihydro 1H imidazole 5 carboxylate → CO2 + R Allantoin  (cytosol_0)
   Note: PROTEIN_ASSOCIATION:Unknown

1941. ATP pantothenate 4 phosphotransferase
   ATP + Pantetheine → H plus + ADP + Phosphopantetheine  (cytosol_0)
   Note: PROTEIN_ASSOCIATION:C1R06.fsa_assembly.RAST.CDS.3549

1942. R06064
   H2O + 5 Hydroxyisourate → H plus + CO2 + Allantoin  (cytosol_0)
   Note: PROTEIN_ASSOCIATION:Unknown

1943. ATP dIDP phosphotransferase
   ATP + dIDP ⇌ ADP + dITP  (cytosol_0)
   Note: PROTEIN_ASSOCIATION:C1R06.fsa_assembly.RAST.CDS.3613

1944. 2 Deoxyinosine 5 triphosphate pyrophosphohydrolase
   H2O + dITP → PPi + 2 H plus + dIMP  (cytosol_0)
   Note: PROTEIN_ASSOCIATION:C1R06.fsa_assembly.RAST.CDS.1933

1945. 4 Nitrophenyl phosphate phosphohydrolase
   H2O + 4 Nitrophenyl phosphate → Phosphate + PNP  (cytosol_0)
   Note: PROTEIN_ASSOCIATION:(C1R06.fsa_assembly.RAST.CDS.578 or C1R06.fsa_assembly.RAST.CDS.3256 or C1R06.fsa_assembly.RAST.CDS.3392 or C1R06.fsa_assembly.RAST.CDS.542)

1946. S dihydroorotate quinone oxidoreductase
   Ubiquinone 8 + S Dihydroorotate → Ubiquinol 8 + Orotate  (cytosol_0)
   Note: PROTEIN_ASSOCIATION:C1R06.fsa_assembly.RAST.CDS.2585

1947. 3 hydroxyacyl acyl carrier protein dehydratase n C14 1
   R 3 hydroxy cis myristol 7 eoyl acyl carrier protein ⇌ H2O + trans 3 cis 7 myristoleoyl acyl carrier protein  (cytosol_0)
   Note: PROTEIN_ASSOCIATION:(C1R06.fsa_assembly.RAST.CDS.178 or C1R06.fsa_assembly.RAST.CDS.1119)

1948. 5 6 Dihydrothymine amidohydrolase
   H2O + Dihydrothymine → H plus + 3 Ureidoisobutyrate  (cytosol_0)
   Note: PROTEIN_ASSOCIATION:C1R06.fsa_assembly.RAST.CDS.284

1949. GTP 8 9 hydrolase
   H2O + GTP → Formamidopyrimidine nucleoside triphosphate  (cytosol_0)
   Note: PROTEIN_ASSOCIATION:(C1R06.fsa_assembly.RAST.CDS.741 or C1R06.fsa_assembly.RAST.CDS.299)

1950. D mannose 6 phosphate 1 6 phosphomutase
   D mannose 6 phosphate ⇌ D Mannose1 phosphate  (cytosol_0)
   Note: PROTEIN_ASSOCIATION:(C1R06.fsa_assembly.RAST.CDS.1466 or C1R06.fsa_assembly.RAST.CDS.1384 or C1R06.fsa_assembly.RAST.CDS.532)

1951. GTP alpha D mannose 1 phosphate guanylyltransferase
   GTP + D Mannose1 phosphate → PPi + GDP mannose  (cytosol_0)
   Note: PROTEIN_ASSOCIATION:C1R06.fsa_assembly.RAST.CDS.540

1952. GDP D mannose 1 phosphate guanylyltransferase
   GDP + D Mannose1 phosphate → Phosphate + GDP mannose  (cytosol_0)
   Note: PROTEIN_ASSOCIATION:C1R06.fsa_assembly.RAST.CDS.540

1953. Cystathionine L homocysteine lyase deaminating
   H2O + Cystathionine → Pyruvate + NH3 + Homocysteine  (cytosol_0)
   Note: PROTEIN_ASSOCIATION:C1R06.fsa_assembly.RAST.CDS.3999

1954. isotetradecanoyl Diacylglycerol kinase
   ATP + 1 2 Diisotetradecanoyl sn glycerol ⇌ ADP + 1 2 diisotetradecanoyl sn glycerol 3 phosphate  (cytosol_0)
   Note: PROTEIN_ASSOCIATION:(C1R06.fsa_assembly.RAST.CDS.2280 or C1R06.fsa_assembly.RAST.CDS.3298)

1955. S Lactoylglutathione hydrolase
   H2O + R S Lactoylglutathione → H plus + GSH + D Lactate  (cytosol_0)
   Note: PROTEIN_ASSOCIATION:C1R06.fsa_assembly.RAST.CDS.2840

1956. Propanoate CoA ligase AMP forming
   ATP + CoA + Propionate → PPi + H plus + AMP + Propionyl CoA  (cytosol_0)
   Note: PROTEIN_ASSOCIATION:C1R06.fsa_assembly.RAST.CDS.580

1957. L arogenate NAD plus oxidoreductase
   NAD + Pretyrosine → CO2 + NADH + L Tyrosine  (cytosol_0)
   Note: PROTEIN_ASSOCIATION:C1R06.fsa_assembly.RAST.CDS.1355

1958. ferrocytochrome c hydrogen peroxide oxidoreductase
   2 H2O + 2 Cytochrome c3 plus → 2 H plus + H2O2 + 2 Cytochrome c2 plus  (cytosol_0)
   Note: PROTEIN_ASSOCIATION:(C1R06.fsa_assembly.RAST.CDS.3790 or C1R06.fsa_assembly.RAST.CDS.1964)

1959. diacylglycerol kinase n C14 0
   ATP + 1 2 Diacyl sn glycerol ditetradecanoyl → ADP + 1 2 ditetradecanoyl sn glycerol 3 phosphate  (cytosol_0)
   Note: PROTEIN_ASSOCIATION:(C1R06.fsa_assembly.RAST.CDS.3298 or C1R06.fsa_assembly.RAST.CDS.2280)

1960. 4 phosphonooxythreonine NAD oxidoreductase
   NAD + 4 Phosphonooxy threonine → CO2 + NADH + 3 Amino 2 oxopropyl phosphate  (cytosol_0)
   Note: PROTEIN_ASSOCIATION:C1R06.fsa_assembly.RAST.CDS.1250

1961. diacylglycerol kinase n C16 1
   ATP + 1 2 Diacyl sn glycerol dihexadec 9 enoyl → ADP + 1 2 dihexadec 9 enoyl sn glycerol 3 phosphate  (cytosol_0)
   Note: PROTEIN_ASSOCIATION:(C1R06.fsa_assembly.RAST.CDS.3298 or C1R06.fsa_assembly.RAST.CDS.2280)

1962. adenylyltransferase and sulfurtransferase MOCS3
   PPi + Carboxyadenylated MPT synthases → ATP + MPT Synthases  (cytosol_0)
   Note: PROTEIN_ASSOCIATION:C1R06.fsa_assembly.RAST.CDS.126

1963. D glycero alpha D manno heptose 7 phosphate aldose ketose isomerase
   Sedoheptulose7 phosphate ⇌ D glycero alpha D manno Heptose 7 phosphate  (cytosol_0)
   Note: PROTEIN_ASSOCIATION:C1R06.fsa_assembly.RAST.CDS.1914

1964. RXN 8243c
   H2O2 + 2 Oxo 6 aminocaproate → H2O + CO2 + 5 Aminopentanoate  (cytosol_0)
   Note: PROTEIN_ASSOCIATION:Unknown

1965. enterobactin FeIII binding spontaneous
   fe3 + Enterobactin → Fe enterochlin  (extracellular space)
   Note: PROTEIN_ASSOCIATION:Unknown

1966. ATP thiamine diphosphotransferase
   ATP + Thiamin → H plus + TPP + AMP  (cytosol_0)
   Note: PROTEIN_ASSOCIATION:Unknown

1967. ADP D glycero D manno heptose 6 epimerase
   ADP D glycero D manno heptose → ADP L glycero D manno heptose  (cytosol_0)
   Note: PROTEIN_ASSOCIATION:Unknown

1968. ATP 3 phospho D glycerate 1 phosphotransferase
   ATP + 3 Phosphoglycerate ⇌ ADP + 1 3 Bisphospho D glycerate  (cytosol_0)
   Note: PROTEIN_ASSOCIATION:B2R09.fsa_assembly.RAST.CDS.1818

1969. 2 Phospho D glycerate 2 3 phosphomutase
   2 Phospho D glycerate ⇌ 3 Phosphoglycerate  (cytosol_0)
   Note: PROTEIN_ASSOCIATION:B2R09.fsa_assembly.RAST.CDS.1369

1970. 6 Phospho D glucono 1 5 lactone lactonohydrolase
   H2O + 6 phospho D glucono 1 5 lactone → H plus + 6 Phospho D gluconate  (cytosol_0)
   Note: PROTEIN_ASSOCIATION:B2R09.fsa_assembly.RAST.CDS.3172

1971. 6 phospho D gluconate NADP plus 2 oxidoreductase decarboxylating
   NADP + 6 Phospho D gluconate → CO2 + NADPH + D Ribulose5 phosphate  (cytosol_0)
   Note: PROTEIN_ASSOCIATION:(B2R09.fsa_assembly.RAST.CDS.612 or B2R09.fsa_assembly.RAST.CDS.612)

1972. RXN 3341c
   NAD + 6 Phospho D gluconate → NADH + CO2 + D Ribulose5 phosphate  (cytosol_0)
   Note: PROTEIN_ASSOCIATION:B2R09.fsa_assembly.RAST.CDS.612

1973. D glucose 6 phosphate NADP plus 1 oxidoreductase
   NADP + D glucose 6 phosphate → H plus + NADPH + 6 phospho D glucono 1 5 lactone  (cytosol_0)
   Note: PROTEIN_ASSOCIATION:B2R09.fsa_assembly.RAST.CDS.3171

1974. porphobilinogen 4 2 carboxyethyl 3 carboxymethylpyrrol 2 ylmethyltransferase hydrolysing
   H2O + 4 Porphobilinogen → 4 NH3 + Hydroxymethylbilane  (cytosol_0)
   Note: PROTEIN_ASSOCIATION:B2R09.fsa_assembly.RAST.CDS.651

1975. Hydroxymethylbilane hydro lyasecyclizing
   Hydroxymethylbilane ⇌ H2O + UroporphyrinogenIII  (cytosol_0)
   Note: PROTEIN_ASSOCIATION:B2R09.fsa_assembly.RAST.CDS.1835

1976. 2 Amino 4 hydroxy 6 erythro 1 2 3 trihydroxypropyl dihydropteridine triphosphate hydrolase
   2 5 Diamino 6 5 triphosphoryl 3 4 trihydroxy 2 oxopentyl amino 4 oxopyrimidine → H2O + 7 8 Dihydroneopterin 3 triphosphate  (cytosol_0)
   Note: PROTEIN_ASSOCIATION:B2R09.fsa_assembly.RAST.CDS.1827

1977. 2 Deoxyguanosine 5 monophosphate phosphohydrolase
   H2O + dGMP → Phosphate + Deoxyguanosine  (cytosol_0)
   Note: PROTEIN_ASSOCIATION:(B2R09.fsa_assembly.RAST.CDS.3297 or (B2R09.fsa_assembly.RAST.CDS.2907 or B2R09.fsa_assembly.RAST.CDS.3455))

1978. lactate oxidation
   Ubiquinone 8 + L Lactate → Ubiquinol 8 + Pyruvate  (cytosol_0)
   Note: PROTEIN_ASSOCIATION:(B2R09.fsa_assembly.RAST.CDS.2011 or B2R09.fsa_assembly.RAST.CDS.2391 or B2R09.fsa_assembly.RAST.CDS.3083)

1979. 1 5 phospho D ribosyl AMP 1 6 hydrolase
   H2O + Phosphoribosyl AMP ⇌ phosphoribosylformiminoaicar phosphate  (cytosol_0)
   Note: PROTEIN_ASSOCIATION:B2R09.fsa_assembly.RAST.CDS.3459

1980. 2 5 Diaminopyrimidine nucleoside triphosphate mutase
   2 5 Diaminopyrimidine nucleoside triphosphate ⇌ 2 5 Diamino 6 5 triphosphoryl 3 4 trihydroxy 2 oxopentyl amino 4 oxopyrimidine  (cytosol_0)
   Note: PROTEIN_ASSOCIATION:B2R09.fsa_assembly.RAST.CDS.1827

1981. hydroxypyruvate aldose ketose isomerase
   Hydroxypyruvate ⇌ Tartronate semialdehyde  (cytosol_0)
   Note: PROTEIN_ASSOCIATION:B2R09.fsa_assembly.RAST.CDS.2106

1982. 5 Formyltetrahydrofolate cyclo ligase ADP forming
   ATP + 5 Formyltetrahydrofolate → ADP + Phosphate + 5 10 Methenyltetrahydrofolate  (cytosol_0)
   Note: PROTEIN_ASSOCIATION:(B2R09.fsa_assembly.RAST.CDS.2976 or B2R09.fsa_assembly.RAST.CDS.1303)

1983. L histidinal NAD plus oxidoreductase
   NAD + H2O + L Histidinal → 2 H plus + NADH + L Histidine  (cytosol_0)
   Note: PROTEIN_ASSOCIATION:B2R09.fsa_assembly.RAST.CDS.1396

1984. ATP R glycerate 2 phosphotransferase
   ATP + Glycerate → H plus + ADP + 2 Phospho D glycerate  (cytosol_0)
   Note: PROTEIN_ASSOCIATION:B2R09.fsa_assembly.RAST.CDS.849

1985. hydrogenobyrinic acid a c diamide cobalt cobalt ligase ADP forming
   ATP + H2O + Hydrogenobyrinate diamide + Co2 plus → 2 H plus + ADP + Phosphate + CobIIyrinate diamide  (cytosol_0)
   Note: PROTEIN_ASSOCIATION:(B2R09.fsa_assembly.RAST.CDS.2939 or B2R09.fsa_assembly.RAST.CDS.2937 or B2R09.fsa_assembly.RAST.CDS.2255)

1986. Palmitate CoA ligase AMP forming
   ATP + CoA + Palmitate → PPi + H plus + AMP + Palmitoyl CoA  (cytosol_0)
   Note: PROTEIN_ASSOCIATION:(B2R09.fsa_assembly.RAST.CDS.966 or B2R09.fsa_assembly.RAST.CDS.725 or B2R09.fsa_assembly.RAST.CDS.1961 or B2R09.fsa_assembly.RAST.CDS.802 or B2R09.fsa_assembly.RAST.CDS.1749)

1987. Phosphoribosyl ATP pyrophosphohydrolase
   H2O + Phosphoribosyl ATP → PPi + 2 H plus + Phosphoribosyl AMP  (cytosol_0)
   Note: PROTEIN_ASSOCIATION:B2R09.fsa_assembly.RAST.CDS.2207

1988. O acetyl L homoserine hydrogen sulfide S 3 amino 3 carboxypropyltransferase
   H2S + O Acetyl L homoserine → Acetate + Homocysteine  (cytosol_0)
   Note: PROTEIN_ASSOCIATION:(B2R09.fsa_assembly.RAST.CDS.999 or B2R09.fsa_assembly.RAST.CDS.2611 or B2R09.fsa_assembly.RAST.CDS.2205)

1989. D erythro 1 Imidazol 4 ylglycerol 3 phosphate hydro lyase
   D erythro imidazol glycerol phosphate → H2O + imidazole acetol phosphate  (cytosol_0)
   Note: PROTEIN_ASSOCIATION:B2R09.fsa_assembly.RAST.CDS.2214

1990. 2 Deoxyuridine 5 monophosphate phosphohydrolase
   H2O + dUMP → Phosphate + Deoxyuridine  (cytosol_0)
   Note: PROTEIN_ASSOCIATION:(B2R09.fsa_assembly.RAST.CDS.3297 or B2R09.fsa_assembly.RAST.CDS.3297 or (B2R09.fsa_assembly.RAST.CDS.2907 or B2R09.fsa_assembly.RAST.CDS.3455))

1991. Pyridoxine 5 phosphate oxygen oxidoreductase
   Pyridoxine phosphate + O2 → Pyridoxal phosphate + H2O2  (cytosol_0)
   Note: PROTEIN_ASSOCIATION:(B2R09.fsa_assembly.RAST.CDS.3513 or B2R09.fsa_assembly.RAST.CDS.2573)

1992. D Glyceraldehyde NAD plus oxidoreductase
   NAD + H2O + D Glyceraldehyde → 2 H plus + NADH + Glycerate  (cytosol_0)
   Note: PROTEIN_ASSOCIATION:(B2R09.fsa_assembly.RAST.CDS.1737 or B2R09.fsa_assembly.RAST.CDS.2734 or B2R09.fsa_assembly.RAST.CDS.3051 or B2R09.fsa_assembly.RAST.CDS.2250 or B2R09.fsa_assembly.RAST.CDS.697 or B2R09.fsa_assembly.RAST.CDS.1589 or B2R09.fsa_assembly.RAST.CDS.2884 or B2R09.fsa_assembly.RAST.CDS.2121 or B2R09.fsa_assembly.RAST.CDS.1657 or B2R09.fsa_assembly.RAST.CDS.574)

1993. acyl coenzyme A ligase
   ATP + CoA + Myristic acid → PPi + H plus + AMP + Myristoyl CoA  (cytosol_0)
   Note: PROTEIN_ASSOCIATION:(B2R09.fsa_assembly.RAST.CDS.966 or B2R09.fsa_assembly.RAST.CDS.1961 or B2R09.fsa_assembly.RAST.CDS.725 or B2R09.fsa_assembly.RAST.CDS.802 or B2R09.fsa_assembly.RAST.CDS.1749)

1994. R04989
   NADPH + O2 + 2 Octaprenyl 6 methoxyphenol → H plus + H2O + NADP + 2 Octaprenyl 6 methoxy 1 4 benzoquinone  (cytosol_0)
   Note: PROTEIN_ASSOCIATION:(B2R09.fsa_assembly.RAST.CDS.267 or B2R09.fsa_assembly.RAST.CDS.312)

1995. heptosyltransferase III LPS core synthesis
   ADP L glycero D manno heptose + phospho heptosyl heptosyl kdo2 lipidA → ADP + heptosyl phospho heptosyl heptosyl kdo2 lipidA  (cytosol_0)
   Note: PROTEIN_ASSOCIATION:Unknown

1996. LPS heptose kinase II LPS core synthesis
   ATP + heptosyl phospho heptosyl heptosyl kdo2 lipidA → H plus + ADP + phospho heptosyl phospho heptosyl heptosyl kdo2 lipidA  (cytosol_0)
   Note: PROTEIN_ASSOCIATION:Unknown

1997. 3 deoxy D manno octulosonic acid transferase III LPS core biosynthesis
   CMP KDO + phospho heptosyl phospho heptosyl heptosyl kdo2 lipidA → H plus + CMP + kdo phospho heptosyl phospho heptosyl heptosyl kdo2 lipidA  (cytosol_0)
   Note: PROTEIN_ASSOCIATION:Unknown

1998. R04594
   H2O + alpha Ribazole 5 phosphate → Phosphate + alpha Ribazole  (cytosol_0)
   Note: PROTEIN_ASSOCIATION:Unknown

1999. alpha D Glucose 1 phosphate 1 6 phosphomutase
   D glucose 6 phosphate → Glucose 1 phosphate  (cytosol_0)
   Note: PROTEIN_ASSOCIATION:Unknown

2000. ethanolamine ammonia lyase acetaldehyde forming
   Aminoethanol → NH3 + Acetaldehyde  (cytosol_0)
   Note: PROTEIN_ASSOCIATION:(C1R06.fsa_assembly.RAST.CDS.1803 or C1R06.fsa_assembly.RAST.CDS.1802)

2001. 2 Amino 4 hydroxy 6 erythro 1 2 3 trihydroxypropyl dihydropteridine triphosphate hydrolase
   2 5 Diamino 6 5 triphosphoryl 3 4 trihydroxy 2 oxopentyl amino 4 oxopyrimidine → H2O + 7 8 Dihydroneopterin 3 triphosphate  (cytosol_0)
   Note: PROTEIN_ASSOCIATION:(C1R06.fsa_assembly.RAST.CDS.741 or C1R06.fsa_assembly.RAST.CDS.299 or C1R06.fsa_assembly.RAST.CDS.2405)

2002. 2 Deoxyguanosine 5 monophosphate phosphohydrolase
   H2O + dGMP → Phosphate + Deoxyguanosine  (cytosol_0)
   Note: PROTEIN_ASSOCIATION:(C1R06.fsa_assembly.RAST.CDS.2798 or C1R06.fsa_assembly.RAST.CDS.1108 or (C1R06.fsa_assembly.RAST.CDS.1108 or C1R06.fsa_assembly.RAST.CDS.3512))

2003. O4 succinyl L homoserine hydrogen sulfide S 3 amino 3 carboxypropyltransferase
   H2S + O Succinyl L homoserine → Homocysteine + Succinate  (cytosol_0)
   Note: PROTEIN_ASSOCIATION:(C1R06.fsa_assembly.RAST.CDS.710 or C1R06.fsa_assembly.RAST.CDS.2012)

2004. 2 5 Diaminopyrimidine nucleoside triphosphate mutase
   2 5 Diaminopyrimidine nucleoside triphosphate ⇌ 2 5 Diamino 6 5 triphosphoryl 3 4 trihydroxy 2 oxopentyl amino 4 oxopyrimidine  (cytosol_0)
   Note: PROTEIN_ASSOCIATION:(C1R06.fsa_assembly.RAST.CDS.741 or C1R06.fsa_assembly.RAST.CDS.299)

2005. 2 acyl glycerophospho glycerol acyltransferase n C16 0
   ATP + Palmitate + 2 Acyl sn glycero 3 phosphoglycerol hexadecanoyl → PPi + H plus + AMP + Phosphatidylglycerol dihexadecanoyl  (cytosol_0)
   Note: PROTEIN_ASSOCIATION:(C1R06.fsa_assembly.RAST.CDS.496 or C1R06.fsa_assembly.RAST.CDS.496)

2006. 5 Formyltetrahydrofolate cyclo ligase ADP forming
   ATP + 5 Formyltetrahydrofolate → ADP + Phosphate + 5 10 Methenyltetrahydrofolate  (cytosol_0)
   Note: PROTEIN_ASSOCIATION:C1R06.fsa_assembly.RAST.CDS.3528

2007. 2 acyl glycerophospho ethanolamine acyltransferase n C16 0
   ATP + 2 Acyl sn glycero 3 phosphoethanolamine n C16 0 + Palmitate → PPi + H plus + AMP + phosphatidylethanolamine dihexadecanoyl  (cytosol_0)
   Note: PROTEIN_ASSOCIATION:(C1R06.fsa_assembly.RAST.CDS.496 or C1R06.fsa_assembly.RAST.CDS.496)

2008. L histidinal NAD plus oxidoreductase
   H2O + NAD + L Histidinal → 2 H plus + NADH + L Histidine  (cytosol_0)
   Note: PROTEIN_ASSOCIATION:C1R06.fsa_assembly.RAST.CDS.2407

2009. Palmitate CoA ligase AMP forming
   ATP + CoA + Palmitate → PPi + H plus + AMP + Palmitoyl CoA  (cytosol_0)
   Note: PROTEIN_ASSOCIATION:(C1R06.fsa_assembly.RAST.CDS.238 or C1R06.fsa_assembly.RAST.CDS.252 or C1R06.fsa_assembly.RAST.CDS.108 or C1R06.fsa_assembly.RAST.CDS.2556 or C1R06.fsa_assembly.RAST.CDS.338)

2010. ATP pantothenate 4 phosphotransferase
   ATP + PAN → H plus + ADP + 4 phosphopantothenate  (cytosol_0)
   Note: PROTEIN_ASSOCIATION:C1R06.fsa_assembly.RAST.CDS.3549

2011. 10 Formyltetrahydrofolate amidohydrolase
   H2O + 10 Formyltetrahydrofolate → H plus + Formate + Tetrahydrofolate  (cytosol_0)
   Note: PROTEIN_ASSOCIATION:(C1R06.fsa_assembly.RAST.CDS.1337 or C1R06.fsa_assembly.RAST.CDS.3846 or C1R06.fsa_assembly.RAST.CDS.1493 or C1R06.fsa_assembly.RAST.CDS.3681 or C1R06.fsa_assembly.RAST.CDS.2077 or C1R06.fsa_assembly.RAST.CDS.1788)

2012. UDP N acetylmuramoyl L alanyl D glutamyl L lysine alanyl D alanine
   ATP + Ala + UDP N acetylmuramoyl L alanyl gamma D glutamyl L lysine → H plus + ADP + Phosphate + UDPMurAcoyl L Ala D gamma Glu L Lys D Ala D Ala  (cytosol_0)
   Note: PROTEIN_ASSOCIATION:C1R06.fsa_assembly.RAST.CDS.1430

2013. 2 Deoxyadenosine 5 monophosphate phosphohydrolase
   H2O + dAMP → Phosphate + Deoxyadenosine  (cytosol_0)
   Note: PROTEIN_ASSOCIATION:(C1R06.fsa_assembly.RAST.CDS.2798 or C1R06.fsa_assembly.RAST.CDS.1108 or (C1R06.fsa_assembly.RAST.CDS.3512 or C1R06.fsa_assembly.RAST.CDS.1108))

2014. ATP deoxyadenosine 5 phosphotransferase
   ATP + Deoxyadenosine → H plus + ADP + dAMP  (cytosol_0)
   Note: PROTEIN_ASSOCIATION:Unknown

2015. D erythro 1 Imidazol 4 ylglycerol 3 phosphate hydro lyase
   D erythro imidazol glycerol phosphate → H2O + imidazole acetol phosphate  (cytosol_0)
   Note: PROTEIN_ASSOCIATION:C1R06.fsa_assembly.RAST.CDS.918

2016. Pyridoxine 5 phosphate oxygen oxidoreductase
   Pyridoxine phosphate + O2 → H2O2 + Pyridoxal phosphate  (cytosol_0)
   Note: PROTEIN_ASSOCIATION:C1R06.fsa_assembly.RAST.CDS.64

2017. R04989
   NADPH + O2 + 2 Octaprenyl 6 methoxyphenol → H plus + H2O + NADP + 2 Octaprenyl 6 methoxy 1 4 benzoquinone  (cytosol_0)
   Note: PROTEIN_ASSOCIATION:C1R06.fsa_assembly.RAST.CDS.3533

2018. heptosyltransferase III LPS core synthesis
   ADP L glycero D manno heptose + phospho heptosyl heptosyl kdo2 lipidA → ADP + heptosyl phospho heptosyl heptosyl kdo2 lipidA  (cytosol_0)
   Note: PROTEIN_ASSOCIATION:Unknown

2019. LPS heptose kinase II LPS core synthesis
   ATP + heptosyl phospho heptosyl heptosyl kdo2 lipidA → H plus + ADP + phospho heptosyl phospho heptosyl heptosyl kdo2 lipidA  (cytosol_0)
   Note: PROTEIN_ASSOCIATION:Unknown

2020. 3 deoxy D manno octulosonic acid transferase III LPS core biosynthesis
   CMP KDO + phospho heptosyl phospho heptosyl heptosyl kdo2 lipidA → H plus + CMP + kdo phospho heptosyl phospho heptosyl heptosyl kdo2 lipidA  (cytosol_0)
   Note: PROTEIN_ASSOCIATION:Unknown

2021. R05222
   GTP + Adenosyl cobinamide phosphate → PPi + H plus + Adenosylcobinamide GDP  (cytosol_0)
   Note: PROTEIN_ASSOCIATION:Unknown